C4 photosynthetic carbon assimilation cycle, NAD-ME type in Zea mays
Subsystem of Zea_mays_SEED_model (pascalschlaepferprivate/fba_model_tests), a genome-scale metabolic model of Zea mays. It holds 4 reactions.
The model file names no subsystems; reactions are grouped by the subsystem or pathway that their identifiers have in BiGG, VMH, KEGG or MetaCyc, so a group may be only a fragment of its pathway.

- L-Alanine [cytosol_0] <-> L-Alanine [stroma_0]. L-alanine transport via diffusion (extracellular to periplasm), encoded by unknown gene.
- L-Aspartate [cytosol_0] <-> L-Aspartate [stroma_0]. L-aspartate transport via diffusion (extracellular to periplasm), encoded by unknown gene.
- L-Aspartate [cytosol_0] <-> L-Aspartate [mitochondria_0]. L-aspartate transport via diffusion (extracellular to periplasm), encoded by unknown gene.
- L-Aspartate [cytosol_0] <-> L-Aspartate [peroxisome_0]. L-aspartate transport via diffusion (extracellular to periplasm), encoded by unknown gene.